Nitrotoluene degradation in Listeria monocytogenes serotype 4b str. 02-6679
Subsystem of 1196174.3 (emmamglass/PATHGENN), a genome-scale metabolic model of Listeria monocytogenes serotype 4b str. 02-6679. It holds 3 reactions and 1 gene.
The model file names no subsystems; reactions are grouped by the subsystem or pathway that their identifiers have in BiGG, VMH, KEGG or MetaCyc, so a group may be only a fragment of its pathway.
Identifiers like awu:BEN71_10750 are KEGG genes, often of other species, which seem to stand in for this genome's matching genes.

- Trinitrotoluene + 2 NADPH + 2 H+ <-> 4-Hydroxylamino-2,6-dinitrotoluene + H2O + 2 NADP in the cytosol. rxn07804 (EC 1.-.-.-), encoded by awu:BEN71_10750.
- 2 NADH + 2 H+ + Trinitrotoluene <-> H2O + 2 NAD + 4-Hydroxylamino-2,6-dinitrotoluene in the cytosol. rxn07807 (EC 1.-.-.-), encoded by awu:BEN71_10750.
- 2 NADH + 2 H+ + Trinitrotoluene <-> 2-Hydroxylamino-4,6-dinitrotoluene + H2O + 2 NAD in the cytosol. rxn07832 (EC 1.-.-.-), encoded by awu:BEN71_10750.